One subsystem of filtered-Reactions.tbl (DriesClose/Validation-PaRMMoSaHN), a genome-scale metabolic model of an organism or community that the file does not name: 24 reactions and 3 genes.

1. 2,5-dioxopentanoate:NADP+ 5-oxidoreductase, EC 1.2.1.3, 1.1.1.70
   H2O + NADP + 2,5-Dioxopentanoate ⇌ 2 H+ + 2-Oxoglutarate + NADPH  (cytosol)
   Genes: BPNJPA_01710 or BPNJPA_01715 or BPNJPA_14555
   KEGG R00264; MetaNetX MNXR106443

2. Acetaldehyde:NAD+ oxidoreductase, EC 1.2.1.3, 1.1.1.70
   H2O + NAD + Acetaldehyde → 2 H+ + NADH + Acetate  (cytosol)
   Genes: BPNJPA_01710 or BPNJPA_01715 or BPNJPA_14555
   KEGG R00710; MetaNetX MNXR95749

3. 3-aminopropanal:NAD+ oxidoreductase, EC 1.2.1.3, 1.1.1.70
   2 H+ + NADH + beta-Alanine ⇌ H2O + NAD + 3-Aminopropanal  (cytosol)
   Genes: BPNJPA_01710 or BPNJPA_01715 or BPNJPA_14555
   KEGG R00904; MetaNetX MNXR95748

4. D-Glyceraldehyde:NAD+ oxidoreductase, EC 1.2.1.3, 1.1.1.70
   H2O + NAD + D-Glyceraldehyde → 2 H+ + NADH + Glycerate  (cytosol)
   Genes: BPNJPA_01710 or BPNJPA_01715 or BPNJPA_14555
   KEGG R01752; MetaNetX MNXR100310

5. 4-Aminobutyraldehyde:NAD+ oxidoreductase, EC 1.2.1.3, 1.1.1.70
   H2O + NADP + 4-Aminobutanal → 2 H+ + NADPH + GABA  (cytosol)
   Genes: BPNJPA_01710 or BPNJPA_01715 or BPNJPA_14555
   KEGG R01986; MetaNetX MNXR94991

6. 4-aminobutanal:NAD+ 1-oxidoreductase, EC 1.2.1.3, 1.1.1.70
   H2O + NAD + 4-Aminobutanal → 2 H+ + NADH + GABA  (cytosol)
   Genes: BPNJPA_01710 or BPNJPA_01715 or BPNJPA_14555
   KEGG R02549; MetaNetX MNXR95191

7. Indole-3-acetaldehyde:NAD+ oxidoreductase, EC 1.2.1.3, 1.1.1.70
   H2O + NAD + Indoleacetaldehyde ⇌ 2 H+ + NADH + Indoleacetate  (cytosol)
   Genes: BPNJPA_01710 or BPNJPA_01715 or BPNJPA_14555
   KEGG R02678; MetaNetX MNXR95744

8. 2-Propyn-1-al:NAD+ oxidoreductase, EC 1.2.1.3, 1.1.1.70
   H2O + NAD + 2-Propyn-1-al ⇌ 2 H+ + NADH + Propynoate  (cytosol)
   Genes: BPNJPA_01710 or BPNJPA_01715 or BPNJPA_14555
   KEGG R02940; MetaNetX MNXR107839

9. D-Glucuronolactone:NAD+ oxidoreductase, EC 1.2.1.3, 1.1.1.70
   2 H2O + NAD + Glucurone → 3 H+ + NADH + D-Glucarate  (cytosol)
   Genes: BPNJPA_01710 or BPNJPA_01715 or BPNJPA_14555
   KEGG R02957; MetaNetX MNXR95753

10. 4-Trimethylammoniobutanal:NAD+ 1-oxidoreductase, EC 1.2.1.3, 1.1.1.70
   H2O + NAD + 4-Trimethylammoniobutanal ⇌ 2 H+ + NADH + gamma-butyrobetaine  (cytosol)
   Genes: BPNJPA_01710 or BPNJPA_01715 or BPNJPA_14555
   KEGG R03283; MetaNetX MNXR108074

11. 3,4-Dihydroxyphenylacetaldehyde:NAD+ oxidoreductase, EC 1.2.1.3, 1.1.1.70
   H2O + NAD + Protocatechuatealdehyde ⇌ 2 H+ + NADH + Homoprotocatechuate  (cytosol)
   Genes: BPNJPA_01710 or BPNJPA_01715 or BPNJPA_14555
   KEGG R03300; MetaNetX MNXR94831

12. (S)-Methylmalonate semialdehyde:NAD+ oxidoreductase, EC 1.2.1.3, 1.1.1.70
   H2O + NAD + 3-Oxo-2-methylpropanoate ⇌ 2 H+ + NADH + Methylmalonate  (cytosol)
   Genes: BPNJPA_01710 or BPNJPA_01715 or BPNJPA_14555

13. Imidazole acetaldehyde:NAD+ oxidoreductase, EC 1.2.1.3, 1.1.1.70
   H2O + NAD + Imidazole acetaldehyde ⇌ 2 H+ + NADH + 4-Imidazoleacetate  (cytosol)
   Genes: BPNJPA_01710 or BPNJPA_01715 or BPNJPA_14555
   KEGG R04065; MetaNetX MNXR95745

14. 3alpha,7alpha-Dihydroxy-5beta-cholestan-26-al:NAD+ oxidoreductase, EC 1.2.1.3, 1.1.1.70
   H2O + NAD + 3alpha,7alpha-Dihydroxy-5beta-cholestan-26-al ⇌ 2 H+ + NADH + 3alpha,7alpha-Dihydroxy-5beta-cholestanate  (cytosol)
   Genes: BPNJPA_01710 or BPNJPA_01715 or BPNJPA_14555
   KEGG R04506; MetaNetX MNXR108934

15. 3,4-Dihydroxymandelaldehyde:NAD+ oxidoreductase, EC 1.2.1.3, 1.1.1.70
   H2O + NAD + 3,4-Dihydroxymandelaldehyde ⇌ 2 H+ + NADH + Dihydroxymandelic acid  (cytosol)
   Genes: BPNJPA_01710 or BPNJPA_01715 or BPNJPA_14555
   KEGG R04882; MetaNetX MNXR109188

16. 3-Methoxy-4-hydroxyphenylglycolaldehyde:NAD+ oxidoreductase, EC 1.2.1.3, 1.1.1.70
   H2O + NAD + 3-Methoxy-4-hydroxyphenylglycolaldehyde ⇌ 2 H+ + NADH + Vanillylmandelic acid  (cytosol)
   Genes: BPNJPA_01710 or BPNJPA_01715 or BPNJPA_14555
   KEGG R04891; MetaNetX MNXR109196

17. 5-Hydroxyindoleacetaldehyde:NAD+ oxidoreductase, EC 1.2.1.3, 1.1.1.70
   H2O + NAD + 5-Hydroxyindoleacetaldehyde ⇌ 2 H+ + NADH + 5-Hydroxyindoleacetate  (cytosol)
   Genes: BPNJPA_01710 or BPNJPA_01715 or BPNJPA_14555
   KEGG R04903; MetaNetX MNXR109205

18. N4-Acetylaminobutanal:NAD+ oxidoreductase, EC 1.2.1.3, 1.1.1.70
   H2O + NAD + N4-Acetylaminobutanal ⇌ 2 H+ + NADH + 4-Acetamidobutanoate  (cytosol)
   Genes: BPNJPA_01710 or BPNJPA_01715 or BPNJPA_14555
   KEGG R05050; MetaNetX MNXR101805

19. Chloroacetaldehyde:NAD+ oxidoreductase, EC 1.2.1.3, 1.1.1.70
   H2O + NAD + 2-Chloroethanal ⇌ 2 H+ + NADH + Chloroacetic acid  (cytosol)
   Genes: BPNJPA_01710 or BPNJPA_01715 or BPNJPA_14555
   KEGG R05286; MetaNetX MNXR109457

20. Aldehyde:NAD+ oxidoreductase, EC 1.2.1.3, 1.1.1.70
   H2O + NAD + Perillaldehyde ⇌ 2 H+ + NADH + Perillic acid  (cytosol)
   Genes: BPNJPA_01710 or BPNJPA_01715 or BPNJPA_14555
   KEGG R06366; MetaNetX MNXR110183

21. 1-octanal dehydrogenase (NAD+), EC 1.2.1.3, 1.1.1.70
   H2O + NAD + octanal ⇌ 2 H+ + NADH + octanoate  (cytosol)
   Genes: BPNJPA_01710 or BPNJPA_01715 or BPNJPA_14555
   MetaNetX MNXR95760

22. aldehyde dehydrogenase, putative / antiquitin, putative, EC 1.2.1.3, 1.1.1.70
   H2O + NADP + Acetaldehyde → 2 H+ + NADPH + Acetate  (cytosol)
   Genes: BPNJPA_01710 or BPNJPA_01715 or BPNJPA_14555

23. 3-Butyn-1-al:NAD+ oxidoreductase, EC 1.2.1.3, 1.1.1.70
   H2O + NAD + 3-Butyn-1-al ⇌ 2 H+ + NADH + 3-Butynoate  (cytosol)
   Genes: BPNJPA_01710 or BPNJPA_01715 or BPNJPA_14555

24. ALDEHYDE DEHYDROGENASE, EC 1.2.1.3, 1.1.1.70
   H2O + NAD + 2-Oxopropanal → Pyruvate + 2 H+ + NADH  (cytosol)
   Genes: BPNJPA_01710 or BPNJPA_01715 or BPNJPA_14555

Genes: BPNJPA_01710, BPNJPA_01715, BPNJPA_14555

Subsystem: alkane oxidation